pyruvate fermentation to acetoin III in an organism or community that the file does not name
Subsystem of GCA_003697165.2 (dienerlab/2026_strain_course), a genome-scale metabolic model of an organism or community that the file does not name. It holds 3 reactions and 7 genes.

reaction | equation | compartment | EC | gene rule | PMID
pyruvate:thiamin diphosphate acetaldehydetransferase (decarboxylating) | H+ + Pyruvate + TPP → CO2 + 2-Hydroxyethyl-ThPP | cytosol | 2.2.1.6 | (CP033092_2_1422 or CP033092_2_27 or CP033092_2_2991 or CP033092_2_3293 or CP033092_2_3692 or CP033092_2_4531) and CP033092_2_3691 | -
4-Methyl-2-oxopentanoate decarboxylase | H+ + 4MOP → CO2 + 3-Methylbutanal | cytosol | 4.1.1.72 | - | -
pyruvate decarboxylase (acetoin-forming) | H+ + Pyruvate + Acetaldehyde → CO2 + ACTN | cytosol | - | CP033092_2_27 or CP033092_2_2991 or CP033092_2_3692 or CP033092_2_4531 | -

Genes: CP033092_2_1422, CP033092_2_27, CP033092_2_2991, CP033092_2_3293, CP033092_2_3692, CP033092_2_4531, CP033092_2_3691